AGORA2 Salmonella enterica subsp enterica serovar Typhimurium str D23580: Nucleotide salvage pathway
Organism: Salmonella enterica subsp enterica serovar Typhimurium str D23580
4 reactions and 6 genes.

- Adenine + 5-Phospho-alpha-D-ribose 1-diphosphate → AMP + Diphosphate in the cytosol. Adenine Phosphoribosyltransferase (EC 2.4.2.7, 2.4.2.8), encoded by STMMW_RS02760 or WP_000127350.1. Rhea 16612; KEGG R00190; MetaNetX MNXR95482.
- Guanine + 5-Phospho-alpha-D-ribose 1-diphosphate → GMP + Diphosphate in the cytosol. Guanine Phosphoribosyltransferase (EC 2.4.2.22, 2.4.2.7, 2.4.2.8), encoded by STMMW_RS00865 or STMMW_RS01630. Rhea 25427; KEGG R01229; MetaNetX MNXR100409.
- Hypoxanthine + 5-Phospho-alpha-D-ribose 1-diphosphate → IMP + Diphosphate in the cytosol. Hypoxanthine Phosphoribosyltransferase (Hypoxanthine) (EC 2.4.2.8), encoded by STMMW_RS00865. Rhea 17976; KEGG R01132; MetaNetX MNXR100752.
- 5-Phospho-alpha-D-ribose 1-diphosphate + uracil → Diphosphate + UMP in the cytosol. uracil phosphoribosyltransferase (EC 2.4.2.9), encoded by unknown gene and (WP_000706208.1 or STMMW_RS13020). KEGG R00966; MetaNetX MNXR105142.

Genes: STMMW_RS02760, WP_000127350.1, STMMW_RS00865, STMMW_RS01630, WP_000706208.1, STMMW_RS13020